One subsystem of KBase model GCF_000723425.2, a genome-scale metabolic model of Mycobacterium marinum E11: 19 reactions and 48 genes.
The model file names no subsystems; reactions are grouped by the subsystem or pathway that their identifiers have in BiGG, VMH, KEGG or MetaCyc, so a group may be only a fragment of its pathway.

reaction | equation | compartment | EC | gene rule | PMID
D-Glyceraldehyde-3-phosphate:NAD+ oxidoreductase(phosphorylating) | NAD + Phosphate + Glyceraldehyde3-phosphate <=> NADH + H+ + 1,3-Bisphospho-D-glycerate | cytosol | 1.2.1.12, 1.2.1.59 | gap [MMARE11_RS10665] | -
ATP:3-phospho-D-glycerate 1-phosphotransferase | ATP + 3-Phosphoglycerate <=> ADP + 1,3-Bisphospho-D-glycerate | cytosol | 2.7.2.3 | MMARE11_RS10670 | -
GTP:oxaloacetate carboxy-lyase (adding GTP;phosphoenolpyruvate-forming) | Oxaloacetate + GTP => CO2 + GDP + Phosphoenolpyruvate | cytosol | 4.1.1.32 | MMARE11_RS02090 | -
ATP:pyruvate 2-O-phosphotransferase | ATP + Pyruvate <=> ADP + Phosphoenolpyruvate + H+ | cytosol | 2.7.1.40 | pyk [MMARE11_RS11570] | -
2-phospho-D-glycerate hydro-lyase (phosphoenolpyruvate-forming) | 2-Phospho-D-glycerate <=> H2O + Phosphoenolpyruvate | cytosol | 4.2.1.11 | eno [MMARE11_RS21180] | -
(S)-Lactate:NAD+ oxidoreductase | NAD + L-Lactate <=> NADH + Pyruvate + H+ | cytosol | 1.1.1.27 | MMARE11_RS13175 | -
pyruvate:thiamin diphosphate acetaldehydetransferase (decarboxylating) | Pyruvate + TPP + H+ => CO2 + 2-Hydroxyethyl-ThPP | cytosol | 1.2.4.1, 2.2.1.6, 4.1.1.1 | MMARE11_RS22345 or (MMARE11_RS07990 and ilvN [MMARE11_RS07995]) or (MMARE11_RS06990 and MMARE11_RS06945) or (aceE [MMARE11_RS16015] and MMARE11_RS19090) or (MMARE11_RS15955 and MMARE11_RS15950) | -
2-(alpha-Hydroxyethyl)thiamine diphosphate:lipoamide | Lipoamide + 2-Hydroxyethyl-ThPP <=> TPP + S-Acetyldihydrolipoamide | cytosol | 1.2.4.1 | (aceE [MMARE11_RS16015] and MMARE11_RS19090) or (MMARE11_RS15955 and MMARE11_RS15950) | -
rxn00544 | TPP + Acetaldehyde <=> 2-Hydroxyethyl-ThPP | cytosol | 4.1.1.1 | MMARE11_RS22345 | -
acetyl-CoA:enzyme N6-(dihydrolipoyl)lysine S-acetyltransferase | Acetyl-CoA + Dihydrolipoamide <=> CoA + S-Acetyldihydrolipoamide | cytosol | 2.3.1.12 | MMARE11_RS16825 | -
D-glyceraldehyde-3-phosphate aldose-ketose-isomerase | Glyceraldehyde3-phosphate <=> Glycerone-phosphate | cytosol | 5.3.1.1 | tpiA [MMARE11_RS10675] | -
2-Phospho-D-glycerate 2,3-phosphomutase | 2-Phospho-D-glycerate <=> 3-Phosphoglycerate | cytosol | 5.4.2.1, 5.4.2.11, 5.4.2.12 | MMARE11_RS03810 | -
Ethanol:NAD+ oxidoreductase | NAD + Ethanol <=> NADH + H+ + Acetaldehyde | cytosol | 1.1.1.1, 1.1.1.71 | MMARE11_RS13320 and MMARE11_RS13110 and MMARE11_RS07700 and adhE [MMARE11_RS19450] and MMARE11_RS01855 and MMARE11_RS18845 and adhP [MMARE11_RS23405] and MMARE11_RS01585 and MMARE11_RS00580 and MMARE11_RS14235 and MMARE11_RS23525 and MMARE11_RS01830 | -
Acetaldehyde:NAD+ oxidoreductase | H2O + NAD + Acetaldehyde => NADH + Acetate + 2 H+ | cytosol | 1.2.1.3, 1.2.1.5 | MMARE11_RS13785 and MMARE11_RS20500 and exaC [MMARE11_RS03645] and adh [MMARE11_RS23410] and MMARE11_RS22500 and MMARE11_RS14960 and MMARE11_RS01665 and MMARE11_RS18680 and MMARE11_RS07480 and MMARE11_RS12285 and MMARE11_RS02190 and MMARE11_RS23490 | -
Acetate:CoA ligase (AMP-forming) | ATP + CoA + Acetate <=> PPi + AMP + Acetyl-CoA + H+ | cytosol | 6.2.1.1 | acsA [MMARE11_RS16810] and acs [MMARE11_RS24680] | -
alpha-D-Glucose 1-phosphate 1,6-phosphomutase | Glucose-1-phosphate <=> D-glucose-6-phosphate | cytosol | 5.4.2.2, 5.4.2.5 | pgm [MMARE11_RS07395] | -
alpha-D-Glucose 6-phosphate ketol-isomerase | D-glucose-6-phosphate <=> beta-D-Glucose 6-phosphate | cytosol | 5.1.3.15, 5.3.1.9 | pgi [MMARE11_RS21655] | -
beta-D-Glucose 6-phosphate ketol-isomerase | beta-D-Glucose 6-phosphate <=> D-fructose-6-phosphate | cytosol | 5.3.1.9 | pgi [MMARE11_RS21655] | -
D-glucose 1-epimerase | D-Glucose <=> beta-D-Glucose | cytosol | 5.1.3.3 | MMARE11_RS02970 and MMARE11_RS12180 | -

Subsystem: Glycolysis / Gluconeogenesis